One subsystem of Path2Models BMID000000142760, a genome-scale metabolic model of Mycobacterium massiliense str. GO 06: 30 reactions and 73 genes.
The model assigns no subsystems; reactions are grouped by the KEGG pathway of their KEGG reaction, so a group may be only a fragment of its pathway. Arrows are two-way because the pipeline did not curate directions.

- ADP + phosphate + succinyl-CoA(5-) <-> CoA + succinate(2-) + ATP in the intracellular. Succinate:CoA ligase (ADP-forming) (EC 6.2.1.4, 6.2.1.5), encoded by MYCMA_0560 or MYCMA_0561.
- H(+) + succinate(2-) + FAD <-> H(+) + FADH2 + fumarate(2-) in the intracellular. Succinate:(acceptor) oxidoreductase (EC 1.3.5.1, 1.3.99.1), encoded by MYCMA_2019 or MYCMA_2020 or MYCMA_2457 or MYCMA_2458.
- H2O + fumarate(2-) <-> (S)-malate in the intracellular. (S)-malate hydro-lyase (fumarate-forming) (EC 4.2.1.2), encoded by MYCMA_0668.
- succinyl-CoA(5-) + (S)-malate <-> (S)-malyl-CoA + succinate(2-) in the intracellular. succinyl-CoA:malate CoA-transferase (EC 2.8.3.-), encoded by MYCMA_0560 or MYCMA_0561.
- H2O + cis-aconitate(3-) <-> isocitrate(3-) in the intracellular. isocitrate hydro-lyase (cis-aconitate-forming) (EC 4.2.1.3), encoded by MYCMA_1493.
- CO(2) + 2-oxoglutarate + NADPH <-> NADP(+) + isocitrate(3-) in the intracellular. Isocitrate:NADP+ oxidoreductase (decarboxylating) (EC 1.1.1.42), encoded by MYCMA_2026.
- H(+) + 3-oxopropanoate + NADPH <-> NADP(+) + 3-hydroxypropanoate in the intracellular. 3-hydroxypropionate:NADP+ oxidoreductase (EC 1.1.1.-, 1.1.1.298), encoded by MYCMA_2414.
- H(+) + malonyl-CoA(5-) + NADPH <-> CoA + 3-oxopropanoate + NADP(+) in the intracellular. 3-oxopropanoate:NADP+ oxidoreductase (CoA-malonylating) (EC 1.2.1.-, 1.2.1.18, 1.2.1.75), encoded by MYCMA_0632 or MYCMA_2409.
- (6R)-5,10-methylenetetrahydrofolate + NADP(+) <-> (6R)-5,10-methenyltetrahydrofolate + NADPH in the intracellular. 5,10-methylenetetrahydrofolate:NADP+ oxidoreductase (EC 1.5.1.5), encoded by MYCMA_2030.
- H2O + (6R)-5,10-methenyltetrahydrofolate <-> H(+) + 10-formyltetrahydrofolate(2-) in the intracellular. 5,10-Methenyltetrahydrofolate 5-hydrolase (decyclizing) (EC 3.5.4.9, 6.3.4.3), encoded by MYCMA_2030.
- ATP + formate + (6S)-5,6,7,8-tetrahydrofolate <-> 10-formyltetrahydrofolate(2-) + ADP + phosphate in the intracellular. Formate:tetrahydrofolate ligase (ADP-forming) (EC 3.5.4.9, 6.3.4.3), encoded by MYCMA_0565 or MYCMA_0566 or MYCMA_0633 or MYCMA_2364.
- H2O + cis-aconitate(3-) <-> citrate in the intracellular. citrate hydro-lyase (cis-aconitate-forming) (EC 4.2.1.3, 4.2.1.4), encoded by MYCMA_1493.
- CoA + citrate + ATP <-> acetyl-CoA(4-) + oxaloacetate + ADP + phosphate in the intracellular. acetyl-CoA:oxaloacetate C-acetyltransferase [(pro-S)-carboxymethyl-forming, ADP-phosphorylating] (EC 2.3.3.8, 4.1.3.6), encoded by MYCMA_0485 or MYCMA_0496 or MYCMA_2552 or MYCMA_0723 or MYCMA_2431 or MYCMA_2601.
- diphosphate(3-) + AMP + acetyl-CoA(4-) <-> CoA + acetate + ATP in the intracellular. Acetate:CoA ligase (AMP-forming) (EC 6.2.1.1), encoded by MYCMA_0219.
- acetyl phosphate(2-) + ADP <-> acetate + ATP in the intracellular. ATP:acetate phosphotransferase (EC 2.7.2.1, 2.7.2.15), encoded by MYCMA_2352.
- CoA + acetoacetyl-CoA(4-) <-> 2 acetyl-CoA(4-) in the intracellular. Acetyl-CoA:acetyl-CoA C-acetyltransferase (EC 2.3.1.16, 2.3.1.9), encoded by MYCMA_0309 or MYCMA_0318 or MYCMA_0436 or MYCMA_0634 or MYCMA_0790 or MYCMA_2468.
- CoA + acetyl phosphate(2-) <-> acetyl-CoA(4-) + phosphate in the intracellular. acetyl-CoA:phosphate acetyltransferase (EC 2.3.1.8), encoded by MYCMA_2353.
- H(+) + malonyl-CoA(5-) + ADP + phosphate <-> acetyl-CoA(4-) + ATP + bicarbonate in the intracellular. Acetyl-CoA:carbon-dioxide ligase (ADP-forming) (EC 6.4.1.2), encoded by MYCMA_2001 or MYCMA_2511.
- pyruvate + ATP + bicarbonate <-> H(+) + oxaloacetate + ADP + phosphate in the intracellular. Pyruvate:carbon-dioxide ligase (ADP-forming) (EC 6.4.1.1), encoded by MYCMA_1795.
- H(+) + oxaloacetate + phosphate <-> CO(2) + H2O + phosphoenolpyruvate in the intracellular. phosphate:oxaloacetate carboxy-lyase (adding phosphate;phosphoenolpyruvate-forming) (EC 4.1.1.31), encoded by MYCMA_1380 or MYCMA_2495.
- H(+) + CO(2) + reduced ferredoxin + acetyl-CoA(4-) <-> CoA + oxidized ferredoxin + pyruvate in the intracellular. pyruvate:ferredoxin 2-oxidoreductase (CoA-acetylating) (EC 1.2.7.-, 1.2.7.1), encoded by MYCMA_0456 or MYCMA_0457 or MYCMA_0458 or MYCMA_0459 or MYCMA_0974 or MYCMA_2009 or MYCMA_2301 or MYCMA_2660 or MYCMA_2661 or MYCMA_2662.
- 2 H(+) + CO(2) + 2 reduced ferredoxin + succinyl-CoA(5-) <-> CoA + 2 oxidized ferredoxin + 2-oxoglutarate in the intracellular. 2-oxoglutarate:ferredoxin oxidoreductase (decarboxylating) (EC 1.2.7.3), encoded by MYCMA_0456 or MYCMA_1012 or MYCMA_2009 or MYCMA_2301.
- H2O + pyruvate + ATP <-> 2 H(+) + AMP + phosphoenolpyruvate + phosphate in the intracellular. ATP:pyruvate,water phosphotransferase (EC 2.7.9.2), encoded by MYCMA_1429.
- H(+) + (S)-methylmalonyl-CoA(5-) + ADP + phosphate <-> ATP + bicarbonate + propionyl-CoA(4-) in the intracellular. Propanoyl-CoA:carbon-dioxide ligase (ADP-forming) (EC 6.4.1.3), encoded by MYCMA_0571 or MYCMA_1993.
- H(+) + NADH(2-) + acetoacetyl-CoA(4-) <-> (S)-3-hydroxybutanoyl-CoA(4-) + NAD(+) in the intracellular. (S)-3-Hydroxybutanoyl-CoA:NAD+ oxidoreductase (EC 1.1.1.157, 1.1.1.211, 1.1.1.35), encoded by MYCMA_0437 or MYCMA_0402 or MYCMA_0466 or MYCMA_2279 or MYCMA_2487.
- H2O + crotonoyl-CoA(4-) <-> (S)-3-hydroxybutanoyl-CoA(4-) in the intracellular. (S)-3-Hydroxybutanoyl-CoA hydro-lyase (EC 4.2.1.-, 4.2.1.116, 4.2.1.17, 4.2.1.55), encoded by MYCMA_0313 or MYCMA_0437 or MYCMA_0508 or MYCMA_0569 or MYCMA_0628 or MYCMA_0630 or MYCMA_1496 or MYCMA_1711 or MYCMA_1847 or MYCMA_1864 or MYCMA_2134 or MYCMA_2135 or MYCMA_2318 or MYCMA_2535.
- H(+) + NADH(2-) + (6R)-5,10-methylenetetrahydrofolate <-> 5-methyltetrahydrofolate(2-) + NAD(+) in the intracellular. 5-methyltetrahydrofolate:NAD+ oxidoreductase (EC 1.5.1.20), encoded by MYCMA_1044.
- succinyl-CoA(5-) <-> (R)-methylmalonyl-CoA(5-) in the intracellular. (R)-Methylmalonyl-CoA CoA-carbonylmutase (EC 5.4.99.2), encoded by MYCMA_1479 or MYCMA_1480.
- (R)-methylmalonyl-CoA(5-) <-> (S)-methylmalonyl-CoA(5-) in the intracellular. Methylmalonyl-CoA epimerase (EC 5.1.99.1), encoded by MYCMA_0789.
- H2O + acryloyl-CoA(4-) <-> 3-hydroxypropanoyl-CoA(4-) in the intracellular. 3-Hydroxypropionyl-CoA hydro-lyase (EC 4.2.1.116, 4.2.1.17), encoded by MYCMA_0313 or MYCMA_0437 or MYCMA_0508 or MYCMA_0569 or MYCMA_0628 or MYCMA_0630 or MYCMA_1496 or MYCMA_1711 or MYCMA_1847 or MYCMA_1864 or MYCMA_2134 or MYCMA_2135 or MYCMA_2318 or MYCMA_2535.

Subsystem: Carbon fixation pathways in prokaryotes